One subsystem of Generated by homology with MetaCyc database (JunGeng/Microbiota-D3), a genome-scale metabolic model of Lancefieldella rimae ATCC 49626: 8 reactions and 9 genes.

1. guanine deaminase, EC 3.5.4.3
   guanine + H+ + H2O → ammonium + xanthine  (system)
   Genes: ATORI0001_RS06365

2. xanthine:NAD+ oxidoreductase;xanthine dehydrogenase, EC 1.17.1.4
   NAD+ + H2O + xanthine ⇌ NADH + H+ + urate  (system)
   Genes: xdhA or xdhC or xdhB

3. 2-iminopropanoate deaminase, EC 3.5.99.10
   2-iminopropanoate + H2O → ammonium + pyruvate  (system)
   Genes: ATORI0001_RS06310

4. pyruvate synthase;pyruvate:ferredoxin oxidoreductase;pyruvate ferredoxin oxidoreductase;pyruvate-ferredoxin oxidoreductase, EC 1.2.7.1
   coenzyme A + 2 Oxidized-ferredoxins + pyruvate ⇌ acetyl-CoA + CO2 + H+ + 2 Reduced-ferredoxins  (system)
   Genes: nifJ

5. phosphate acetyltransferase;phosphotransacetylase, EC 2.3.1.8
   acetyl-CoA + phosphate ⇌ acetyl phosphate + coenzyme A  (system)
   Genes: pta

6. acetate kinase, EC 2.7.2.1
   acetate + ATP ⇌ acetyl phosphate + ADP  (system)
   Genes: ATORI0001_RS00345

7. NADP-dependent methylene tetrahydrofolate dehydrogenase;NADP+-dependent methylenetetrahydrofolate dehydrogenase;NADP-dependent methylenetetrahydrofolate dehydrogenase;5,10-methylenetetrahydrofolate:NADP+ oxidoreductase, EC 1.5.1.5
   (-)CH2H4folate + NADP+ ⇌ 5-10-METHENYL-THF-GLU-N + NADPH  (system)
   Genes: ATORI0001_RS00245

8. methenyl tetrahydrofolate cyclohydrolase;methenyltetrahydrofolate cyclohydrolase;5,10-methenyltetrahydrofolate 5-hydrolase (decyclizing);5,10-methenyl-tetrahydropteroyl-[gamma-Glu] 5-hydrolase (decyclizing), EC 3.5.4.9
   5-10-METHENYL-THF-GLU-N + H2O ⇌ FORMYL-THF-GLU-N + H+  (system)
   Genes: ATORI0001_RS00245

Subsystem: purine nucleobases degradation II (anaerobic)